One subsystem of EMBL GEMs Prevotella aurantiaca JCM 15754, a genome-scale metabolic model of Prevotella aurantiaca JCM 15754: 5 reactions and 2 genes.
The model file names no subsystems; reactions are grouped by the subsystem or pathway that their identifiers have in BiGG, VMH, KEGG or MetaCyc, so a group may be only a fragment of its pathway.

1. Hydroxymethylpyrimidine kinase (CTP)
   4-Amino-5-hydroxymethyl-2-methylpyrimidine + CTP => 4-Amino-2-methyl-5-phosphomethylpyrimidine + CDP + H+  (cytosol)
   Genes: WP_025000514.1

2. Hydroxymethylpyrimidine kinase (UTP)
   4-Amino-5-hydroxymethyl-2-methylpyrimidine + UTP => 4-Amino-2-methyl-5-phosphomethylpyrimidine + H+ + UDP  (cytosol)
   Genes: WP_025000514.1

3. Hydroxymethylpyrimidine kinase (GTP)
   4-Amino-5-hydroxymethyl-2-methylpyrimidine + GTP => 4-Amino-2-methyl-5-phosphomethylpyrimidine + GDP + H+  (cytosol)
   Genes: WP_025000514.1

4. 2C-methyl-D-erythritol 2,4 cyclodiphosphate dehydratase
   2-C-methyl-D-erythritol 2,4-cyclodiphosphate + H+ + Ferredoxin (reduced form 4:2) => 1-hydroxy-2-methyl-2-(E)-butenyl 4-diphosphate + H2O + Ferredoxin (oxidized form 4:2)  (cytosol)

5. Phosphopantothenate-cysteine ligase, EC 6.3.2.5
   D-4'-Phosphopantothenate + CTP + L-Cysteine => N-((R)-4-Phosphopantothenoyl)-L-cysteine + CDP + H+ + Phosphate  (cytosol)
   Genes: WP_024999688.1

Genes: WP_025000514.1, WP_024999688.1

Subsystem: Vitamins and Cofactor Biosynthesis